One subsystem of 1_base (AuReMe/MeneVal), a genome-scale metabolic model of an organism or community that the file does not name: 4 reactions and 6 genes.

1. FabM
   a (2E)-dec-2-enoyl-[acp] <=> a (3Z)-dec-3-enoyl-[acp]  (cytosol)
   Genes: c1090

2. RXN0-2141
   a (3Z)-dec-3-enoyl-[acp] + a malonyl-[acp] + H+ => a (5Z)-3-oxododec-5-enoyl-[acp] + a soluble [acyl-carrier protein] + CO2  (cytosol)
   Genes: (c1365) or (c1360) or (c2869)

3. RXN0-2144
   a (3R,5Z)-3-hydroxydodec-5-enoyl-[acp] => H2O + a (2E,5Z)-dodeca-3,5-dienoyl-[acp]  (cytosol)
   Genes: (c1090) or (c0217)

4. RXN0-2145
   a (2E,5Z)-dodeca-3,5-dienoyl-[acp] + NADH + H+ => NAD+ + a (5Z)-dodec-5-enoyl-[acp]  (cytosol)
   Genes: c1759

Subsystem: (5Z)-dodecenoate biosynthesis II